Methylglyoxal Metabolism in an organism or community that the file does not name
Subsystem of Skeletal Muscle ['T3(81427)'] (ACabbia/tissueModels-distance), a genome-scale metabolic model of an organism or community that the file does not name. It holds 5 reactions and 6 genes.
The model file names no subsystems; reactions are grouped by the subsystem or pathway that their identifiers have in BiGG, VMH, KEGG or MetaCyc, so a group may be only a fragment of its pathway.

1. methylglyoxal synthase, EC 4.2.3.3
   glycerone phosphate(2-) -> methylglyoxal + phosphate  (cytoplasm)

2. aldose reductase (methylglyoxal), EC 1.1.1, 1.1.1.-
   H+ + methylglyoxal + NADPH(4-) -> hydroxyacetone + NADP(3-)  (cytoplasm)
   Genes: HGNC:380 or HGNC:381 or HGNC:389

3. D-Lactaldehyde:NAD+ 1-oxidoreductase, EC 1.1.1.78, 1.1.1.79
   H+ + methylglyoxal + NADH(2-) -> (R)-lactaldehyde + NAD(1-)  (cytoplasm)
   Genes: HGNC:381

4. lactoylglutathione lyase, EC 4.4.1.5
   glutathionate(1-) + methylglyoxal -> (R)-S-lactoylglutathionate(1-)  (cytoplasm)
   Genes: HGNC:4323

5. hydroxyacylglutathione hydrolase, EC 3.1.2.6
   H2O + (R)-S-lactoylglutathionate(1-) -> glutathionate(1-) + H+ + (R)-lactate  (cytoplasm)
   Genes: HGNC:14177 or HGNC:4805